1CMET2-PWY, PWY-2201 in Bacillus subtilis subsp. subtilis str. 168
Subsystem of Generated from BioCyc Pathway/Genome Database (Guilouf/Stage_IRISA), a genome-scale metabolic model of Bacillus subtilis subsp. subtilis str. 168. It holds 4 reactions and 3 genes.

- glycine + tetrahydropteroyl mono-L-glutamate + NAD+ → 5,10-methylenetetrahydropteroyl mono-L-glutamate + ammonium + CO2 + NADH in the CCO-CYTOSOL. GCVMULTI-RXN-GLY/THF/NAD//METHYLENE-THF/AMMONIUM/CARBON-DIOXIDE/NADH.56., no gene assigned.
- 5,10-methylenetetrahydropteroyl mono-L-glutamate + NADP+ ⇌ 5,10-methenyltetrahydrofolate mono-L-glutamate + NADPH in the CCO-CYTOSOL. METHYLENETHFDEHYDROG-NADP-RXN-METHYLENE-THF/NADP//5-10-METHENYL-THF/NADPH.44. (EC 1.5.1.5), encoded by folD [BSU24310].
- 5,10-methylenetetrahydropteroyl mono-L-glutamate + NADH + H+ → N5-methyl-tetrahydropteroyl mono-L-glutamate + NAD+ in the CCO-CYTOSOL. 1.5.1.20-RXN-5-METHYL-THF/NAD//METHYLENE-THF/NADH/PROTON.44., encoded by samT [BSU11010].
- 5-formyl-tetrahydrofolate mono-L-glutamate + ATP → 5,10-methenyltetrahydrofolate mono-L-glutamate + ADP + phosphate in the CCO-CYTOSOL. 5-FORMYL-THF-CYCLO-LIGASE-RXN-5-FORMYL-THF/ATP//5-10-METHENYL-THF/ADP/Pi.43. (EC 6.3.3.2), encoded by folN [BSU24890].